Cofactor and Prosthetic Group Metabolism in an organism or community that the file does not name
Subsystem of NP_bin_53_pep (JianfengLiu1/Biohydrogen_GEMs_iMeta), a genome-scale metabolic model of an organism or community that the file does not name. It holds 18 reactions and 14 genes.
The model file names no subsystems; reactions are grouped by the subsystem or pathway that their identifiers have in BiGG, VMH, KEGG or MetaCyc, so a group may be only a fragment of its pathway.

- ATP + Dephospho-CoA → ADP + CoA + H+ in the cytosol. Dephospho-CoA kinase, no gene assigned.
- 6-hydroxymethyl dihydropterin + ATP → 6-hydroxymethyl-dihydropterin pyrophosphate + AMP + H+ in the cytosol. 6-hydroxymethyl-dihydropterin pyrophosphokinase, no gene assigned.
- ATP + H+ + Lipoate → Lipoyl-AMP + Diphosphate in the cytosol. Lipoate-ATP adenylate transferase, encoded by NP_bin_53_GM001863.
- H2O + NMN → Phosphate + N Ribosylnicotinamide in the cytosol. Nicotinamide ribonucleotide phosphohydrolase, encoded by NP_bin_53_GM000945.
- Nicotinate D-ribonucleoside + Phosphate ⇌ Nicotinate + Alpha-D-Ribose 1-phosphate + H+ in the cytosol. Nucleotide phosphatase, no gene assigned.
- Beta-Alanine + ATP + (R)-Pantoate → AMP + (R)-Pantothenate + Diphosphate + H+ in the cytosol. Pantothenate synthase, encoded by NP_bin_53_GM000368.
- ATP + (R)-Pantothenate → D-4'-Phosphopantothenate + ADP + H+ in the cytosol. Pantothenate kinase, no gene assigned.
- D-4'-Phosphopantothenate + CTP + L-Cysteine → N-((R)-4-Phosphopantothenoyl)-L-cysteine + CMP + Diphosphate + H+ in the cytosol. Phosphopantothenate-cysteine ligase, encoded by NP_bin_53_GM000380.
- ATP + Riboflavin C17H20N4O6 → ADP + FMN C17H19N4O9P + H+ in the cytosol. Riboflavin kinase, encoded by NP_bin_53_GM000971.
- ATP + FMN C17H19N4O9P + H+ → FAD + Diphosphate in the cytosol. FMN adenylyltransferase, encoded by NP_bin_53_GM000971.
- 4-(1-D-Ribitylamino)-5-aminouracil + 3,4-dihydroxy-2-butanone 4-phosphate → 6,7-Dimethyl-8-(1-D-ribityl)lumazine + 2 H2O + Phosphate in the cytosol. Riboflavin synthase, encoded by NP_bin_53_GM000354.
- Fe2+ + Staphyloferrin A ⇌ Iron bound extracellular staphyloferrin A in the extracellular space. Staphyloferrin A Mediated Iron Acquisition, encoded by NP_bin_53_GM001084.
- Fe2+ + Staphyloferrin B ⇌ Iron bound extracellular staphyloferrin B in the extracellular space. Staphyloferrin B Mediated Iron Acquisition, encoded by NP_bin_53_GM001084.
- 2 Superoxide anion + 2 H+ → Hydrogen peroxide + O2 in the cytosol. Superoxide dismutase, encoded by NP_bin_53_GM001946.
- Hydrogen peroxide + Reduced thioredoxin → 2 H2O + Oxidized thioredoxin in the cytosol. Hydrogen peroxide reductase (thioredoxin) (EC 1.11.1.15, 1.11.1.16), encoded by NP_bin_53_GM000925 or NP_bin_53_GM001036 or NP_bin_53_GM002000 or NP_bin_53_GM002030 or (NP_bin_53_GM001036 and NP_bin_53_GM002000) or (NP_bin_53_GM002000 and NP_bin_53_GM002030).
- GcvH N6-(lipoyl)lysine + Glycine + H+ → CO2 + S-Aminomethyldihydrolipoylprotein (gcvH) in the cytosol. Glycine-cleavage complex, encoded by NP_bin_53_GM000203.
- S-Aminomethyldihydrolipoylprotein (gcvH) + 5,6,7,8-Tetrahydrofolate → Dihydrolipolprotein (gcvH) + 5,10-Methylenetetrahydrofolate + Ammonium in the cytosol. Glycine cleavage complex, encoded by NP_bin_53_GM000203 and NP_bin_53_GM001325.
- Dihydrolipolprotein (gcvH) + NAD+ ⇌ GcvH N6-(lipoyl)lysine + H+ + NADH in the cytosol. Glycine-cleavage complex, encoded by NP_bin_53_GM000203.

Genes: NP_bin_53_GM000971, NP_bin_53_GM000203, NP_bin_53_GM001325, NP_bin_53_GM001863, NP_bin_53_GM000945, NP_bin_53_GM000368, NP_bin_53_GM000380, NP_bin_53_GM000354, NP_bin_53_GM001084, NP_bin_53_GM001946, NP_bin_53_GM000925, NP_bin_53_GM001036, NP_bin_53_GM002000, NP_bin_53_GM002030